Cardiolipin Biosynthesis CL(a-13:0/15:0/20:0/21:0) (SMP0678734)

Organism: Rattus norvegicus
Category: Metabolite Pathway / Metabolic
Propagated by homology from SMP0232085

Description
Cardiolipin (CL) is an important component of the inner mitochondrial membrane where it constitutes about 20% of the total lipid composition. It is essential for the optimal function of numerous enzymes that are involved in mitochondrial energy metabolism (Wikipedia). Cardiolipin biosynthesis occurs mainly in the mitochondria, but there also exists an alternative synthesis route for CDP-diacylglycerol that takes place in the endoplasmic reticulum. This second route may supplement this pathway. All membrane-localized enzymes are coloured dark green in the image. First, dihydroxyacetone phosphate (or glycerone phosphate) from glycolysis is used by the cytosolic enzyme glycerol-3-phosphate dehydrogenase [NAD(+)] to synthesize sn-glycerol 3-phosphate. Second, the mitochondrial outer membrane enzyme glycerol-3-phosphate acyltransferase esterifies an acyl-group to the sn-1 position of sn-glycerol 3-phosphate to form 1-acyl-sn-glycerol 3-phosphate (lysophosphatidic acid or LPA). Third, the enzyme 1-acyl-sn-glycerol-3-phosphate acyltransferase converts LPA into phosphatidic acid (PA or 1,2-diacyl-sn-glycerol 3-phosphate) by esterifying an acyl-group to the sn-2 position of the glycerol backbone. PA is then transferred to the inner mitochondrial membrane to continue cardiolipin synthesis. Fourth, magnesium-dependent phosphatidate cytidylyltransferase catalyzes the conversion of PA into CDP-diacylglycerol. Fifth, CDP-diacylglycerol--glycerol-3-phosphate 3-phosphatidyltransferase synthesizes phosphatidylglycerophosphate (PGP). Sixth, phosphatidylglycerophosphatase and protein-tyrosine phosphatase dephosphorylates PGP to form phosphatidylglycerol (PG). Last, cardiolipin synthase catalyzes the synthesis of cardiolipin by transferring a phosphatidyl group from a second CDP-diacylglycerol to PG. It requires a divalent metal cation cofactor.

References
PMID 15057822, PMID 22673903, PMID 15489334, PMID 15632090